Pyruvate metabolism in an organism or community that the file does not name
Subsystem of SRR9275018.asm1 (Gibbons-Lab/2021_microbiome_course_data), a genome-scale metabolic model of an organism or community that the file does not name. It holds 13 reactions and 14 genes.
The model file names no subsystems; reactions are grouped by the subsystem or pathway that their identifiers have in BiGG, VMH, KEGG or MetaCyc, so a group may be only a fragment of its pathway.

1. Acetate kinase, EC 2.7.2.1, 2.7.2.15
   Acetate + ATP <=> Acetyl phosphate + ADP  (cytosol)
   Genes: k141_39_14 or k141_39_145

2. Phosphotransacetylase, EC 2.3.1.8
   Acetyl-CoA + Phosphate <=> Acetyl phosphate + CoA  (cytosol)
   Genes: k141_39_13

3. Alcohol dehydrogenase (L-lactaldehyde), EC 1.1.1.21, 1.1.1.6, 1.1.1.78
   L-Lactaldehyde + NAD+ <=> H+ + Methylglyoxal + NADH  (cytosol)
   Genes: k141_39_153 or k141_41_194

4. PANO
   H2O + Methylglyoxal + NAD+ => 2 H+ + NADH + Pyruvate  (cytosol)
   Genes: k141_39_165

5. D3AIBT
   D-3-Amino-isobutanoate + Pyruvate <=> 2-Methyl-3-oxopropanoate + L-Alanine  (cytosol)

6. Pyruvate formate lyase, EC 2.3.1.54
   CoA + Pyruvate => Acetyl-CoA + Formate  (cytosol)
   Genes: k141_28_13 or (k141_28_13 and k141_28_14)

7. Acetaldehyde dehydrogenase (acetylating), EC 1.2.1.10
   Acetaldehyde + CoA + NAD+ <=> Acetyl-CoA + H+ + NADH  (cytosol)
   Genes: k141_23_24

8. Aldose reductase (acetol)
   Acetol cytosol + H+ + NADPH => (S)-Propane-1,2-diol + NADP+  (cytosol)
   Genes: k141_18_161 or k141_23_24

9. D-Lactaldehyde NAD+ oxidoreductase (glutathione-formylating)
   Reduced glutathione + D-Lactaldehyde + NAD+ <=> H+ + (R)-S-Lactoylglutathione + NADH  (cytosol)
   Genes: k141_41_194

10. Lactate racemase, EC 5.1.2.1
   L-Lactate <=> D-Lactate  (cytosol)
   Genes: k141_18_145

11. Sodium transport out via ABC system, EC 3.6.3.15, 3.6.3.7
   ATP [cytosol] + H2O [cytosol] + Sodium [cytosol] => ADP [cytosol] + H+ [cytosol] + Sodium [extracellular space] + Phosphate [cytosol]
   Genes: k141_52_32

12. Alcohol dehydrogenase  reverse rxn  acetaldehyde   ethanol, EC 1.1.1.1, 1.1.1.71
   Acetaldehyde + H+ + NADH <=> Ethanol + NAD+  (cytosol)
   Genes: k141_39_130 or k141_41_194 or k141_51_26

13. Alcohol dehydrogenase (ethanol), EC 1.1.1.1, 1.1.1.71
   Ethanol + NAD+ <=> Acetaldehyde + H+ + NADH  (cytosol)
   Genes: k141_23_24 or k141_39_130 or k141_41_194 or k141_51_26

Genes: k141_23_24, k141_39_14, k141_39_145, k141_39_153, k141_41_194, k141_39_130, k141_51_26, k141_18_161, k141_18_145, k141_52_32, k141_39_165, k141_28_13, k141_28_14, k141_39_13